# Metabolic pathways - Vibrio cholerae O1 O395 (part 5 of 8)
KEGG pathway vcr01100
Organism: Vibrio cholerae O1 O395 (Prokaryotes > Bacteria > other Gammaproteobacteria > Vibrio)
Projected from a reference pathway through KEGG orthologs, so not all of it need apply to this organism.

Glycolysis (Embden-Meyerhof pathway), glucose => pyruvate (module M00001, partly present):
Step 10: Phosphoenolpyruvate <=> Pyruvate. ATP + Pyruvate <=> ADP + Phosphoenolpyruvate (R00200, EC 2.7.1.40). Catalysed by pyruvate kinase: pykF (VC395_0529), pykA-1 (VC395_2123), pykA-2 (VC395_A0604).

C5 isoprenoid biosynthesis, non-mevalonate pathway (module M00096, partly present):
Step 1: D-Glyceraldehyde 3-phosphate + Pyruvate <=> 1-Deoxy-D-xylulose 5-phosphate. Pyruvate + D-Glyceraldehyde 3-phosphate <=> 1-Deoxy-D-xylulose 5-phosphate + CO2 (R05636, EC 2.2.1.7). Catalysed by 1-deoxy-D-xylulose-5-phosphate synthase: dxs (VC395_0905).
Step 2: 1-Deoxy-D-xylulose 5-phosphate <=> 2-C-Methyl-D-erythritol 4-phosphate. 2-C-Methyl-D-erythritol 4-phosphate + NADP+ <=> 1-Deoxy-D-xylulose 5-phosphate + NADPH + H+ (R05688, EC 1.1.1.267). Catalysed by 1-deoxy-D-xylulose-5-phosphate reductoisomerase: dxr (VC395_2370).
Step 3: 2-C-Methyl-D-erythritol 4-phosphate <=> 4-(Cytidine 5'-diphospho)-2-C-methyl-D-erythritol. 2-C-Methyl-D-erythritol 4-phosphate + CTP <=> 4-(Cytidine 5'-diphospho)-2-C-methyl-D-erythritol + Diphosphate (R05633, EC 2.7.7.60). Catalysed by 2-C-methyl-D-erythritol 4-phosphate cytidylyltransferase: VC395_0545.
Step 4: 4-(Cytidine 5'-diphospho)-2-C-methyl-D-erythritol <=> 2-Phospho-4-(cytidine 5'-diphospho)-2-C-methyl-D-erythritol. 4-(Cytidine 5'-diphospho)-2-C-methyl-D-erythritol + ATP <=> 2-Phospho-4-(cytidine 5'-diphospho)-2-C-methyl-D-erythritol + ADP (R05634, EC 2.7.1.148). Catalysed by 4-diphosphocytidyl-2-C-methyl-D-erythritol kinase: VC395_2296.
Step 5: 2-Phospho-4-(cytidine 5'-diphospho)-2-C-methyl-D-erythritol <=> 2-C-Methyl-D-erythritol 2,4-cyclodiphosphate. 2-Phospho-4-(cytidine 5'-diphospho)-2-C-methyl-D-erythritol <=> 2-C-Methyl-D-erythritol 2,4-cyclodiphosphate + CMP (R05637, EC 4.6.1.12). Catalysed by 2-C-methyl-D-erythritol 2,4-cyclodiphosphate synthase: VC395_0546.
Step 6: 2-C-Methyl-D-erythritol 2,4-cyclodiphosphate <=> 1-Hydroxy-2-methyl-2-butenyl 4-diphosphate. 2-C-Methyl-D-erythritol 2,4-cyclodiphosphate + 2 Reduced ferredoxin <=> 1-Hydroxy-2-methyl-2-butenyl 4-diphosphate + H2O + 2 Oxidized ferredoxin (R08689, EC 1.17.7.1). Catalysed by (E)-4-hydroxy-3-methylbut-2-enyl-diphosphate synthase: gcpE (VC395_0776). Alternatively: 1-Hydroxy-2-methyl-2-butenyl 4-diphosphate + H2O + Oxidized flavodoxin <=> 2-C-Methyl-D-erythritol 2,4-cyclodiphosphate + Reduced flavodoxin (R10859, EC 1.17.7.3). Catalysed by (E)-4-hydroxy-3-methylbut-2-enyl-diphosphate synthase: gcpE.
Step 7: 1-Hydroxy-2-methyl-2-butenyl 4-diphosphate <=> Isopentenyl diphosphate. 1-Hydroxy-2-methyl-2-butenyl 4-diphosphate + 2 Reduced ferredoxin + 2 H+ <=> Isopentenyl diphosphate + 2 Oxidized ferredoxin + H2O (R05884, EC 1.17.7.4). Catalysed by 4-hydroxy-3-methylbut-2-en-1-yl diphosphate reductase: lytB (VC395_0702).
Step 8: Isopentenyl diphosphate <=> Dimethylallyl diphosphate. Reaction R01123. No gene is listed for this step.

Pimeloyl-ACP biosynthesis, BioC-BioH pathway, malonyl-ACP => pimeloyl-ACP (module M00572, partly present):
Step 1: Malonyl-[acyl-carrier protein] <=> Malonyl-[acp] methyl ester. S-Adenosyl-L-methionine + Malonyl-[acyl-carrier protein] <=> S-Adenosyl-L-homocysteine + Malonyl-[acp] methyl ester (R09543, EC 2.1.1.197). Catalysed by malonyl-CoA O-methyltransferase: bioC (VC395_1129).
Step 2: Malonyl-[acp] methyl ester <=> 3-Ketoglutaryl-[acp] methyl ester. Malonyl-[acp] methyl ester + Malonyl-[acyl-carrier protein] <=> 3-Ketoglutaryl-[acp] methyl ester + CO2 + Acyl-carrier protein (R10115, EC 2.3.1.179, 2.3.1.41). Catalysed by 3-oxoacyl-[acyl-carrier-protein] synthase I: fabB; 3-oxoacyl-[acyl-carrier-protein] synthase II: fabF.
Step 3: 3-Ketoglutaryl-[acp] methyl ester <=> 3-Hydroxyglutaryl-[acp] methyl ester. 3-Ketoglutaryl-[acp] methyl ester + NADPH + H+ <=> 3-Hydroxyglutaryl-[acp] methyl ester + NADP+ (R10116, EC 1.1.1.100). Catalysed by 3-oxoacyl-[acyl-carrier protein] reductase: fabG.
Step 4: 3-Hydroxyglutaryl-[acp] methyl ester <=> Enoylglutaryl-[acp] methyl ester. 3-Hydroxyglutaryl-[acp] methyl ester <=> Enoylglutaryl-[acp] methyl ester + H2O (R10117, EC 4.2.1.59). Catalysed by 3-hydroxyacyl-[acyl-carrier-protein] dehydratase: fabZ.
Step 5: Enoylglutaryl-[acp] methyl ester <=> Glutaryl-[acp] methyl ester. Reaction R10118. No gene is listed for this step.
Step 6: Glutaryl-[acp] methyl ester <=> 3-Ketopimeloyl-[acp] methyl ester. Glutaryl-[acp] methyl ester + Malonyl-[acyl-carrier protein] <=> 3-Ketopimeloyl-[acp] methyl ester + CO2 + Acyl-carrier protein (R10119, EC 2.3.1.179, 2.3.1.41). Catalysed by 3-oxoacyl-[acyl-carrier-protein] synthase I: fabB; 3-oxoacyl-[acyl-carrier-protein] synthase II: fabF.
Step 7: 3-Ketopimeloyl-[acp] methyl ester <=> 3-Hydroxypimeloyl-[acp] methyl ester. 3-Ketopimeloyl-[acp] methyl ester + NADPH + H+ <=> 3-Hydroxypimeloyl-[acp] methyl ester + NADP+ (R10120, EC 1.1.1.100). Catalysed by 3-oxoacyl-[acyl-carrier protein] reductase: fabG.
Step 8: 3-Hydroxypimeloyl-[acp] methyl ester <=> Enoylpimeloyl-[acp] methyl ester. 3-Hydroxypimeloyl-[acp] methyl ester <=> Enoylpimeloyl-[acp] methyl ester + H2O (R10121, EC 4.2.1.59). Catalysed by 3-hydroxyacyl-[acyl-carrier-protein] dehydratase: fabZ.
Step 9: Enoylpimeloyl-[acp] methyl ester <=> Pimeloyl-[acyl-carrier protein] methyl ester. Reaction R10122. No gene is listed for this step.
Step 10: Pimeloyl-[acyl-carrier protein] methyl ester <=> Pimeloyl-[acyl-carrier protein]. Pimeloyl-[acyl-carrier protein] methyl ester + H2O <=> Pimeloyl-[acyl-carrier protein] + Methanol (R09725, EC 3.1.1.85). Catalysed by pimeloyl-[acyl-carrier protein] methyl ester esterase: bioH (VC395_2830).

Formaldehyde assimilation, serine pathway (module M00346, partly present):
Step 1: Glycine <=> L-Serine. Reaction R00945 (glyA-1, glyA-2), as in step 1 of module M00140.
Step 2: L-Serine <=> Hydroxypyruvate. L-Serine + Glyoxylate <=> Hydroxypyruvate + Glycine (R00588, EC 2.6.1.45). Catalysed by alanine-glyoxylate transaminase / serine-glyoxylate transaminase / serine-pyruvate transaminase: VC395_0436.
Step 3: Hydroxypyruvate <=> D-Glycerate. D-Glycerate + NAD+ <=> Hydroxypyruvate + NADH + H+ (R01388, EC 1.1.1.29). Catalysed by glycerate dehydrogenase: VC395_2618.
Step 4: D-Glycerate <=> 2-Phospho-D-glycerate. D-Glycerate + ATP <=> 2-Phospho-D-glycerate + ADP (R08572, EC 2.7.1.165). Catalysed by glycerate 2-kinase: VC395_A0928.
Step 5: 2-Phospho-D-glycerate <=> Phosphoenolpyruvate. Reaction R00658 (eno), as in step 2 of module M00003.
Step 6: Phosphoenolpyruvate <=> Oxaloacetate. Reaction R00345 (ppc), as in step 3 of module M00173.
Step 7: Oxaloacetate <=> (S)-Malate. Reaction R00342 (mdh), as in step 10 of module M00009.
Step 8: (S)-Malate <=> L-Malyl-CoA. Reaction R01256. No gene is listed for this step.
Step 9: L-Malyl-CoA <=> Glyoxylate. Reaction R00473. No gene is listed for this step.
Step 10: Glyoxylate <=> Glycine. Reaction R00588 (VC395_0436), as in step 2 of module M00346.

Photorespiration (module M00532, partly present):
Step 1: D-Ribulose 1,5-bisphosphate <=> 2-Phosphoglycolate + 3-Phospho-D-glycerate. Reaction R03140. No gene is listed for this step.
Step 2: 2-Phosphoglycolate <=> Glycolate. 2-Phosphoglycolate + H2O <=> Glycolate + Orthophosphate (R01334, EC 3.1.3.18). Catalysed by phosphoglycolate phosphatase: gph (VC395_2737).
Step 3: Glycolate + Oxygen <=> Glyoxylate + Hydrogen peroxide. Reaction R00475. No gene is listed for this step.
Step 4: Hydrogen peroxide => Oxygen. 2 Hydrogen peroxide <=> Oxygen + 2 H2O (R00009, EC 1.11.1.6). Catalysed by catalase: katB (VC395_1701).
Step 5: From the product of step 3: Glyoxylate + L-Glutamate <=> 2-Oxoglutarate + Glycine. Glycine + 2-Oxoglutarate <=> Glyoxylate + L-Glutamate (R00372, EC 2.6.1.44). Catalysed by alanine-glyoxylate transaminase / serine-glyoxylate transaminase / serine-pyruvate transaminase: VC395_0436.
Alternative to step 5: Glyoxylate <=> Glycine. L-Alanine + Glyoxylate <=> Pyruvate + Glycine (R00369, EC 2.6.1.44). Catalysed by alanine-glyoxylate transaminase / serine-glyoxylate transaminase / serine-pyruvate transaminase: VC395_0436.
Step 6: Glycine <=> L-Serine. Reaction R00945 (glyA-1, glyA-2), as in step 1 of module M00140.
Step 7: L-Serine + Glyoxylate <=> Hydroxypyruvate + Glycine. Reaction R00588 (VC395_0436), as in step 2 of module M00346.
Step 8: Hydroxypyruvate <=> D-Glycerate. Reaction R01388 (VC395_2618), as in step 3 of module M00346.
Step 9: D-Glycerate <=> 3-Phospho-D-glycerate. Reaction R01514. No gene is listed for this step.
Step 10: From the product of step 7: Glycine <=> Ammonia. Reaction R01221 (gcvP, lpdA, VC395_2751, gcvT, gcvH), as in step 4 of module M00621.

Siroheme biosynthesis, glutamyl-tRNA => siroheme (module M00846, partly present):
Step 1: L-Glutamyl-tRNA(Glu) <=> (S)-4-Amino-5-oxopentanoate. Reaction R04109 (hemA), as in step 2 of module M00121.
Step 2: (S)-4-Amino-5-oxopentanoate <=> 5-Aminolevulinate. Reaction R02272 (hemL), as in step 3 of module M00121.
Step 3: 5-Aminolevulinate <=> Porphobilinogen. Reaction R00036 (hemB), as in step 4 of module M00121.
Step 4: Porphobilinogen <=> Hydroxymethylbilane. Reaction R00084 (hemC), as in step 5 of module M00121.
Step 5: Hydroxymethylbilane <=> Uroporphyrinogen III. Reaction R03165 (hemD), as in step 6 of module M00121.
Step 6: Uroporphyrinogen III <=> Precorrin 2. 2 S-Adenosyl-L-methionine + Uroporphyrinogen III <=> 2 S-Adenosyl-L-homocysteine + Precorrin 2 (R03194, EC 2.1.1.107). Catalysed by uroporphyrin-III C-methyltransferase: cysG (VC395_2673); uroporphyrin-III C-methyltransferase: VC395_0062.
Step 7: Precorrin 2 <=> Sirohydrochlorin. Precorrin 2 + NAD+ <=> Sirohydrochlorin + NADH + H+ (R03947, EC 1.3.1.76). Catalysed by precorrin-2 dehydrogenase: VC395_1482.
Step 8: Sirohydrochlorin <=> Siroheme. Reaction R02864. No gene is listed for this step.

Pantothenate biosynthesis, valine/L-aspartate => pantothenate (module M00119, partly present):
Step 1: L-Valine <=> 3-Methyl-2-oxobutanoic acid. Reaction R01214 (ilvE), as in step 5 of module M00019.
Step 2: 3-Methyl-2-oxobutanoic acid <=> 2-Dehydropantoate. 5,10-Methylenetetrahydrofolate + 3-Methyl-2-oxobutanoic acid + H2O <=> Tetrahydrofolate + 2-Dehydropantoate (R01226, EC 2.1.2.11). Catalysed by 3-methyl-2-oxobutanoate hydroxymethyltransferase: panB (VC395_0609).
Step 3: 2-Dehydropantoate <=> (R)-Pantoate. (R)-Pantoate + NADP+ <=> 2-Dehydropantoate + NADPH + H+ (R02472, EC 1.1.1.169). Catalysed by 2-dehydropantoate 2-reductase: panE (VC395_2423).
Step 4: New starting compound: L-Aspartate <=> beta-Alanine. L-Aspartate <=> beta-Alanine + CO2 (R00489, EC 4.1.1.11). Catalysed by aspartate 1-decarboxylase: VC395_1216.
Step 5: (R)-Pantoate + beta-Alanine <=> Pantothenate. ATP + (R)-Pantoate + beta-Alanine <=> AMP + Diphosphate + Pantothenate (R02473, EC 6.3.2.1). Catalysed by pantoate--beta-alanine ligase: panC (VC395_0608).

Pyrimidine deoxyribonucleotide biosynthesis, UDP => dTTP (module M00938, partly present):
Step 1: UDP <=> dUDP. Reaction R02018 (nrdA, nrdB), as in step 7 of module M00053.
Step 2: dUDP <=> dUTP. Reaction R02331 (ndk), as in step 8 of module M00053.
Step 3: dUTP <=> dUMP. Reaction R02100. No gene is listed for this step.
Step 4: dUMP <=> dTMP. dUMP + 5,10-Methylenetetrahydrofolate <=> Dihydrofolate + dTMP (R02101, EC 2.1.1.45). Catalysed by thymidylate synthase: thyA (VC395_0692).
Step 5: dTMP <=> dTDP. ATP + dTMP <=> ADP + dTDP (R02094, EC 2.7.4.9). Catalysed by dTMP kinase: tmk (VC395_2131).
Step 6: dTDP <=> dTTP. ATP + dTDP <=> ADP + dTTP (R02093, EC 2.7.4.6). Catalysed by nucleoside-diphosphate kinase: ndk.

Adenine ribonucleotide degradation, AMP => Urate (module M00958, partly present):
Step 1: AMP <=> IMP. Reaction R00181. No gene is listed for this step.
Step 2: IMP <=> Inosine. IMP + H2O <=> Inosine + Orthophosphate (R01126, EC 3.1.3.5). Catalysed by 5'-nucleotidase: VC395_A0779; 5'/3'-nucleotidase: surE (VC395_0548); 5'-nucleotidase / UDP-sugar diphosphatase: ushA (VC395_2288).
Step 3: From the substrate of step 1: AMP <=> Adenosine. AMP + H2O <=> Adenosine + Orthophosphate (R00183, EC 3.1.3.5). Catalysed by 5'-nucleotidase: VC395_A0779; 5'/3'-nucleotidase: surE; 5'-nucleotidase / UDP-sugar diphosphatase: ushA.
Step 4: Adenosine <=> Inosine. Adenosine + H2O <=> Inosine + Ammonia (R01560, EC 3.5.4.4). Catalysed by adenosine deaminase: add (VC395_2863); purine-nucleoside/S-methyl-5'-thioadenosine phosphorylase / adenosine deaminase: VC395_0727.
Step 5: Inosine <=> Hypoxanthine. Inosine + Orthophosphate <=> Hypoxanthine + alpha-D-Ribose 1-phosphate (R01863, EC 2.4.2.1). Catalysed by purine-nucleoside phosphorylase: deoD-1 (VC395_2462), deoD-2 (VC395_A0047); purine-nucleoside/S-methyl-5'-thioadenosine phosphorylase / adenosine deaminase: VC395_0727; purine/pyrimidine-nucleoside phosphorylase: VC395_A0995.
Step 6: Hypoxanthine <=> Xanthine. Reaction R01768 or R01769. No gene is listed for this step.
Step 7: Xanthine <=> Urate. Reaction R02103 or R02107. No gene is listed for this step.

Isoleucine biosynthesis, pyruvate => 2-oxobutanoate (module M00535, partly present):
Step 1: Pyruvate <=> (R)-2-Methylmalate. Reaction R07399. No gene is listed for this step.
Step 2: (R)-2-Methylmalate <=> 2-Methylmaleate. (R)-2-Methylmalate <=> 2-Methylmaleate + H2O (R03896, EC 4.2.1.35). Catalysed by 3-isopropylmalate/(R)-2-methylmalate dehydratase large subunit: leuC; 3-isopropylmalate/(R)-2-methylmalate dehydratase small subunit: leuD.
Step 3: 2-Methylmaleate <=> D-erythro-3-Methylmalate. 2-Methylmaleate + H2O <=> D-erythro-3-Methylmalate (R03898, EC 4.2.1.35). Catalysed by 3-isopropylmalate/(R)-2-methylmalate dehydratase large subunit: leuC; 3-isopropylmalate/(R)-2-methylmalate dehydratase small subunit: leuD.
Step 4: D-erythro-3-Methylmalate <=> 2-Oxobutanoate. 2-Oxobutanoate + CO2 + NADH + H+ <=> D-erythro-3-Methylmalate + NAD+ (R00994, EC 1.1.1.85). Catalysed by 3-isopropylmalate dehydrogenase: leuB.

Cysteine biosynthesis, methionine => cysteine (module M00609, partly present):
Step 1: L-Methionine <=> S-Adenosyl-L-methionine. Orthophosphate + Diphosphate + S-Adenosyl-L-methionine <=> ATP + L-Methionine + H2O (R00177, EC 2.5.1.6). Catalysed by S-adenosylmethionine synthetase: metK (VC395_0516).
Step 2: S-Adenosyl-L-methionine <=> S-Adenosyl-L-homocysteine. Reaction R10404. No gene is listed for this step.
Step 3: S-Adenosyl-L-homocysteine <=> S-Ribosyl-L-homocysteine. S-Adenosyl-L-homocysteine + H2O <=> S-Ribosyl-L-homocysteine + Adenine (R00194, EC 3.2.2.9). Catalysed by adenosylhomocysteine nucleosidase: pfs (VC395_2494).
Step 4: S-Ribosyl-L-homocysteine <=> L-Homocysteine. S-Ribosyl-L-homocysteine <=> (S)-4,5-Dihydroxypentane-2,3-dione + L-Homocysteine (R01291, EC 4.4.1.21). Catalysed by S-ribosylhomocysteine lyase: luxS (VC395_0574).
Step 5: L-Homocysteine <=> L-Cystathionine. Reaction R10305. No gene is listed for this step.
Step 6: L-Cystathionine <=> L-Cysteine. Reaction R01001. No gene is listed for this step.

Arginine succinyltransferase pathway, arginine => glutamate (module M00879, partly present):
Step 1: L-Arginine <=> N2-Succinyl-L-arginine. Succinyl-CoA + L-Arginine <=> CoA + N2-Succinyl-L-arginine (R00832, EC 2.3.1.109). Catalysed by arginine N-succinyltransferase: VC395_2730.
Step 2: N2-Succinyl-L-arginine <=> N2-Succinyl-L-ornithine. Reaction R04189. No gene is listed for this step.
Step 3: N2-Succinyl-L-ornithine <=> N-Succinyl-L-glutamate 5-semialdehyde. Reaction R04217. No gene is listed for this step.
Step 4: N-Succinyl-L-glutamate 5-semialdehyde <=> N-Succinyl-L-glutamate. N-Succinyl-L-glutamate 5-semialdehyde + NAD+ + H2O <=> N-Succinyl-L-glutamate + NADH + H+ (R05049, EC 1.2.1.71). Catalysed by succinylglutamic semialdehyde dehydrogenase: aruD (VC395_2729).
Step 5: N-Succinyl-L-glutamate <=> L-Glutamate. N-Succinyl-L-glutamate + H2O <=> L-Glutamate + Succinate (R00411, EC 3.5.1.96). Catalysed by succinylglutamate desuccinylase: astE (VC395_1361).

Thiamine salvage pathway, HMP/HET => TMP (module M00899, partly present):
Step 1: 5-(2-Hydroxyethyl)-4-methylthiazole <=> 4-Methyl-5-(2-phosphooxyethyl)thiazole. Reaction R04448. No gene is listed for this step.
Step 2: New starting compound: 4-Amino-5-hydroxymethyl-2-methylpyrimidine <=> 4-Amino-2-methyl-5-(phosphooxymethyl)pyrimidine. ATP + 4-Amino-5-hydroxymethyl-2-methylpyrimidine <=> ADP + 4-Amino-2-methyl-5-(phosphooxymethyl)pyrimidine (R03471, EC 2.7.1.49). Catalysed by hydroxymethylpyrimidine/phosphomethylpyrimidine kinase: thiD.
Step 3: 4-Amino-2-methyl-5-(phosphooxymethyl)pyrimidine <=> 4-Amino-5-hydroxymethyl-2-methylpyrimidine diphosphate. Reaction R04509 (thiD), as in step 7 of module M00127.
Step 4: 4-Amino-5-hydroxymethyl-2-methylpyrimidine diphosphate + 4-Methyl-5-(2-phosphooxyethyl)thiazole <=> Thiamin monophosphate. 4-Amino-5-hydroxymethyl-2-methylpyrimidine diphosphate + 4-Methyl-5-(2-phosphooxyethyl)thiazole <=> Diphosphate + Thiamin monophosphate (R03223, EC 2.5.1.3). Catalysed by thiamine-phosphate pyrophosphorylase: thiE.

C10-C20 isoprenoid biosynthesis, bacteria (module M00364, partly present):
Step 1: Dimethylallyl diphosphate + Isopentenyl diphosphate <=> Geranyl diphosphate. Dimethylallyl diphosphate + Isopentenyl diphosphate <=> Diphosphate + Geranyl diphosphate (R01658, EC 2.5.1.1). Catalysed by farnesyl diphosphate synthase: ispA (VC395_0906).
Step 2: Geranyl diphosphate + Isopentenyl diphosphate <=> trans,trans-Farnesyl diphosphate. Geranyl diphosphate + Isopentenyl diphosphate <=> Diphosphate + trans,trans-Farnesyl diphosphate (R02003, EC 2.5.1.10). Catalysed by farnesyl diphosphate synthase: ispA.
Step 3: trans,trans-Farnesyl diphosphate + Isopentenyl diphosphate <=> Geranylgeranyl diphosphate. Reaction R02061. No gene is listed for this step.

Polyamine biosynthesis, arginine => agmatine => putrescine => spermidine (module M00133, partly present):
Step 1: L-Arginine <=> Agmatine. L-Arginine <=> Agmatine + CO2 (R00566, EC 4.1.1.19). Catalysed by arginine decarboxylase: speA (VC395_A0839).
Step 2: Agmatine <=> Putrescine. Agmatine + H2O <=> Putrescine + Urea (R01157, EC 3.5.3.11). Catalysed by agmatinase: speB (VC395_A0838).
Step 3: New starting compound: S-Adenosyl-L-methionine <=> S-Adenosylmethioninamine. Reaction R00178. No gene is listed for this step.
Step 4: S-Adenosylmethioninamine + Putrescine <=> Spermidine. Reaction R01920. No gene is listed for this step.

Acylglycerol degradation (module M00098, partly present):
Step 1: Triacylglycerol <=> 1,2-Diacyl-sn-glycerol. Triacylglycerol + H2O <=> 1,2-Diacyl-sn-glycerol + Fatty acid (R02250, EC 3.1.1.3). Catalysed by triacylglycerol lipase: hlyC (VC395_A0258).
Step 2: 1,2-Diacyl-sn-glycerol <=> 1-Acylglycerol. 1,2-Diacyl-sn-glycerol + H2O <=> 1-Acylglycerol + Fatty acid (R02687, EC 3.1.1.3). Catalysed by triacylglycerol lipase: hlyC.
Step 3: 1-Acylglycerol <=> Glycerol. Reaction R01351. No gene is listed for this step.

Dissimilatory nitrate reduction, nitrate => ammonia (module M00530, partly present):
Step 1: Nitrate <=> Nitrite. Nitrite + Acceptor + H2O <=> Nitrate + Reduced acceptor (R00798, EC 1.7.99.-). Catalysed by nitrate reductase (cytochrome): napA (VC395_A0634); nitrate reductase (cytochrome), electron transfer subunit: napB (VC395_A0633). Alternatively: 2 Ferrocytochrome + Nitrate <=> 2 Ferricytochrome + Nitrite + H2O (R03071, EC 1.9.6.1). Catalysed by nitrate reductase (cytochrome): napA.
Step 2: Nitrite <=> Ammonia. Reaction R00787 or R05712. No gene is listed for this step.

Glycogen degradation, glycogen => glucose-6P (module M00855, partly present):
Step 1: Starch <=> D-Glucose 1-phosphate. Starch + Orthophosphate <=> Amylose + D-Glucose 1-phosphate (R02111, EC 2.4.1.1). Catalysed by glycogen phosphorylase: malP (VC395_A0011); 4-alpha-glucanotransferase: malQ (VC395_A0012).
Step 2: D-Glucose 1-phosphate <=> D-Glucose 6-phosphate (R08639, EC 5.4.2.2). Catalysed by phosphoglucomutase: pgm (VC395_2210).

Guanine ribonucleotide degradation, GMP => Urate (module M00959, partly present):
Step 1: GMP <=> Guanosine. GMP + H2O <=> Guanosine + Orthophosphate (R01227, EC 3.1.3.5). Catalysed by 5'-nucleotidase: VC395_A0779; 5'/3'-nucleotidase: surE; 5'-nucleotidase / UDP-sugar diphosphatase: ushA.
Step 2: Guanosine <=> Guanine. Guanosine + Orthophosphate <=> Guanine + alpha-D-Ribose 1-phosphate (R02147, EC 2.4.2.1). Catalysed by purine-nucleoside phosphorylase: deoD-1, deoD-2; purine-nucleoside/S-methyl-5'-thioadenosine phosphorylase / adenosine deaminase: VC395_0727; purine/pyrimidine-nucleoside phosphorylase: VC395_A0995.
Step 3: Guanine <=> Xanthine. Reaction R01676. No gene is listed for this step.
Step 4: Xanthine <=> Urate. Reaction R02103 or R02107. No gene is listed for this step.

GDP-DDmanHep biosynthesis, sedoheptulose-7P => GDP-DDmanHep (module M01028, partly present):
Step 1: Sedoheptulose 7-phosphate <=> D-glycero-alpha-D-manno-Heptose 7-phosphate (R09769, EC 5.3.1.28). Catalysed by D-sedoheptulose 7-phosphate isomerase: lpcA.
Step 2: D-glycero-alpha-D-manno-Heptose 7-phosphate <=> D-glycero-alpha-D-manno-Heptose 1,7-bisphosphate. Reaction R09770. No gene is listed for this step.
Step 3: D-glycero-alpha-D-manno-Heptose 1,7-bisphosphate <=> D-glycero-alpha-D-manno-Heptose 1-phosphate. D-glycero-alpha-D-manno-Heptose 1,7-bisphosphate + H2O <=> D-glycero-alpha-D-manno-Heptose 1-phosphate + Orthophosphate (R09771, EC 3.1.3.83). Catalysed by D-glycero-D-manno-heptose 1,7-bisphosphate phosphatase: VC395_0924.
Step 4: D-glycero-alpha-D-manno-Heptose 1-phosphate <=> GDP-D-glycero-alpha-D-manno-heptose. Reaction R09772. No gene is listed for this step.

Further reactions:
3-Hydroxypropionyl-CoA <=> Propenoyl-CoA. 3-Hydroxypropionyl-CoA <=> Propenoyl-CoA + H2O (R03045, EC 4.2.1.17). Catalysed by 3-hydroxyacyl-CoA dehydrogenase / enoyl-CoA hydratase / 3-hydroxybutyryl-CoA epimerase: yfcX; 3-hydroxyacyl-CoA dehydrogenase / enoyl-CoA hydratase / 3-hydroxybutyryl-CoA epimerase / enoyl-CoA isomerase: fadB.
Propenoyl-CoA <=> Propanoyl-CoA. Propanoyl-CoA + NADP+ <=> Propenoyl-CoA + NADPH + H+ (R00919, EC 1.3.1.-). Catalysed by acrylyl-CoA reductase (NADPH): VC395_0154.
Acetaldehyde <=> Acetyl-CoA. Acetaldehyde + CoA + NAD+ <=> Acetyl-CoA + NADH + H+ (R00228, EC 1.2.1.10). Catalysed by acetaldehyde dehydrogenase / alcohol dehydrogenase: adhE (VC395_2148).
3-Oxo-OPC8-CoA <=> OPC6-CoA. OPC6-CoA + Acetyl-CoA <=> CoA + 3-Oxo-OPC8-CoA (R07891, EC 2.3.1.16). Catalysed by acetyl-CoA acyltransferase: fadA, hadHB.
3-Oxo-OPC6-CoA <=> OPC4-CoA. OPC4-CoA + Acetyl-CoA <=> CoA + 3-Oxo-OPC6-CoA (R07895, EC 2.3.1.16). Catalysed by acetyl-CoA acyltransferase: fadA, hadHB.
3-Oxo-OPC4-CoA <=> (+)-7-Isojasmonic acid CoA. (+)-7-Isojasmonic acid CoA + Acetyl-CoA <=> CoA + 3-Oxo-OPC4-CoA (R07899, EC 2.3.1.16). Catalysed by acetyl-CoA acyltransferase: fadA, hadHB.
Acetoacetyl-CoA <=> (R)-3-Hydroxybutanoyl-CoA. (R)-3-Hydroxybutanoyl-CoA + NADP+ <=> Acetoacetyl-CoA + NADPH + H+ (R01977, EC 1.1.1.36). Catalysed by acetoacetyl-CoA reductase: VC395_A0621.
2-Oxoglutarate <=> L-Glutamate. L-Glutamate + NADP+ + H2O <=> 2-Oxoglutarate + Ammonia + NADPH + H+ (R00248, EC 1.4.1.13). Catalysed by glutamate synthase (NADPH) large chain: gltB-1 (VC395_2488), gltB-2 (VC395_2491); glutamate synthase (NADPH) small chain: gltD-1 (VC395_2489), gltD-2 (VC395_2492).
5'-Methylthioadenosine <=> 5-Methylthio-D-ribose. 5'-Methylthioadenosine + H2O <=> Adenine + 5-Methylthio-D-ribose (R01401, EC 3.2.2.9). Catalysed by adenosylhomocysteine nucleosidase: pfs.
5'-Methylthioadenosine <=> S-Methyl-5-thio-D-ribose 1-phosphate. 5'-Methylthioadenosine + Orthophosphate <=> Adenine + S-Methyl-5-thio-D-ribose 1-phosphate (R01402, EC 2.4.2.28). Catalysed by purine-nucleoside/S-methyl-5'-thioadenosine phosphorylase / adenosine deaminase: VC395_0727.
4-Methylthio-2-oxobutanoic acid <=> L-Methionine. 4-Methylthio-2-oxobutanoic acid + L-Glutamate <=> L-Methionine + 2-Oxoglutarate (R07396, EC 2.6.1.57). Catalysed by aromatic-amino-acid transaminase: aspC.
(S)-3-Hydroxy-3-methylglutaryl-CoA <=> (R)-Mevalonate. (R)-Mevalonate + CoA + 2 NADP+ <=> (S)-3-Hydroxy-3-methylglutaryl-CoA + 2 NADPH + 2 H+ (R02082, EC 1.1.1.34). Catalysed by hydroxymethylglutaryl-CoA reductase (NADPH): hmgA (VC395_A0589).
trans-Anhydromevalonate 5-phosphate <=> Isopentenyl phosphate. trans-Anhydromevalonate 5-phosphate <=> Isopentenyl phosphate + CO2 (R12895, EC 4.1.1.126). Catalysed by flavin prenyltransferase: ubiX.
5-Oxopentanoate <=> Glutarate. 5-Oxopentanoate + NAD+ + H2O <=> Glutarate + NADH + H+ (R02401, EC 1.2.1.20). Catalysed by succinate-semialdehyde dehydrogenase / glutarate-semialdehyde dehydrogenase: gabD (VC395_1860).
(S)-2-Hydroxyglutarate <=> 2-Oxoglutarate. (S)-2-Hydroxyglutarate + Quinone <=> 2-Oxoglutarate + Hydroquinone (R12217, EC 1.1.5.13). Catalysed by (S)-2-hydroxyglutarate dehydrogenase: VC395_A0140.
L-Lysine <=> D-Lysine (R00460, EC 5.1.1.10). Catalysed by amino-acid racemase: VC395_1431.
(R)-2-Hydroxyglutarate <=> 2-Oxoglutarate (R13036, EC 1.1.-.-). Catalysed by (R)-2-hydroxyglutarate dehydrogenase: VC395_1317.
Uridine <=> alpha-D-Ribose 1-phosphate. Uridine + Orthophosphate <=> Uracil + alpha-D-Ribose 1-phosphate (R01876, EC 2.4.2.2, 2.4.2.3). Catalysed by uridine phosphorylase: udp-1 (VC395_1048), udp-2 (VC395_A0127); purine/pyrimidine-nucleoside phosphorylase: VC395_A0995.
UDP-glucose <=> UDP-glucuronate. UDP-glucose + H2O + 2 NAD+ <=> UDP-glucuronate + 2 NADH + 2 H+ (R00286, EC 1.1.1.22). Catalysed by UDPglucose 6-dehydrogenase: ugd (VC395_A0535).
5-Carboxy-2-pentenoyl-CoA <=> (3S)-3-Hydroxyadipyl-CoA. 5-Carboxy-2-pentenoyl-CoA + H2O <=> (3S)-3-Hydroxyadipyl-CoA (R06942, EC 4.2.1.17). Catalysed by 3-hydroxyacyl-CoA dehydrogenase / enoyl-CoA hydratase / 3-hydroxybutyryl-CoA epimerase: yfcX; 3-hydroxyacyl-CoA dehydrogenase / enoyl-CoA hydratase / 3-hydroxybutyryl-CoA epimerase / enoyl-CoA isomerase: fadB.
(3S)-3-Hydroxyadipyl-CoA <=> 3-Oxoadipyl-CoA. (3S)-3-Hydroxyadipyl-CoA + NAD+ <=> 3-Oxoadipyl-CoA + NADH + H+ (R06941, EC 1.1.1.35). Catalysed by 3-hydroxyacyl-CoA dehydrogenase / enoyl-CoA hydratase / 3-hydroxybutyryl-CoA epimerase: yfcX; 3-hydroxyacyl-CoA dehydrogenase / enoyl-CoA hydratase / 3-hydroxybutyryl-CoA epimerase / enoyl-CoA isomerase: fadB.
3-Oxoadipyl-CoA <=> Succinyl-CoA. Succinyl-CoA + Acetyl-CoA <=> CoA + 3-Oxoadipyl-CoA (R00829, EC 2.3.1.16). Catalysed by acetyl-CoA acyltransferase: fadA, hadHB.
Coproporphyrin III <=> Fe-coproporphyrin III. Fe-coproporphyrin III + 2 H+ <=> Coproporphyrin III + Fe2+ (R11329, EC 4.99.1.9). Catalysed by protoporphyrin/coproporphyrin ferrochelatase: hemH.
L-Leucine <=> 4-Methyl-2-oxopentanoate. L-Leucine + 2-Oxoglutarate <=> 4-Methyl-2-oxopentanoate + L-Glutamate (R01090, EC 2.6.1.42). Catalysed by branched-chain amino acid aminotransferase: ilvE.
Oxaloacetate <=> L-Aspartate. L-Aspartate + 2-Oxoglutarate <=> Oxaloacetate + L-Glutamate (R00355, EC 2.6.1.1). Catalysed by aspartate aminotransferase: VC395_A0810.
Pyruvate <=> L-Alanine. L-Alanine + 2-Oxoglutarate <=> Pyruvate + L-Glutamate (R00258, EC 2.6.1.2). Catalysed by alanine-synthesizing transaminase: VC395_2092.
N-Acetyl-L-citrulline <=> L-Citrulline. N-Acetyl-L-citrulline + H2O <=> Acetate + L-Citrulline (R09107, EC 3.5.1.16). Catalysed by acetylornithine deacetylase: argE.
Anthraniloyl-CoA <=> 2-Methylquinolin-4-ol. Anthraniloyl-CoA + 2 Malonyl-CoA <=> 2-Methylquinolin-4-ol + 3 CO2 + 3 CoA (R12049, EC 2.3.1.-). Catalysed by acyl carrier protein: VC395_0280, acp (VC395_2135).
Indoleglycerol phosphate <=> Indole. Indoleglycerol phosphate <=> Indole + D-Glyceraldehyde 3-phosphate (R02340, EC 4.2.1.20). Catalysed by tryptophan synthase alpha chain: trpA; tryptophan synthase beta chain: trpB.
Acetate <=> Acetyl-CoA. ATP + Acetate + CoA <=> AMP + Diphosphate + Acetyl-CoA (R00235, EC 6.2.1.1). Catalysed by acetyl-CoA synthetase: acs-1 (VC395_0342).
5,10-Methylenetetrahydrofolate <=> 5-Methyltetrahydrofolate. 5-Methyltetrahydrofolate + NAD+ <=> 5,10-Methylenetetrahydrofolate + NADH + H+ (R07168, EC 1.5.1.54). Catalysed by methylenetetrahydrofolate reductase (NADH): metF (VC395_2798).
L-Lysine <=> Cadaverine. L-Lysine <=> Cadaverine + CO2 (R00462, EC 4.1.1.18). Catalysed by lysine decarboxylase: cadA (VC395_0310).
Thiamin monophosphate <=> Thiamine. Thiamin monophosphate + H2O <=> Thiamine + Orthophosphate (R02135, EC 3.1.3.100). Catalysed by ribosome biogenesis GTPase / thiamine phosphate phosphatase: rsgA (VC395_0383).
2-trans,6-trans-Farnesal <=> Farnesoic acid. 2-trans,6-trans-Farnesal + NAD+ + H2O <=> Farnesoic acid + NADH + H+ (R08146, EC 1.2.1.3). Catalysed by aldehyde dehydrogenase (NAD+): aldA-1 (VC395_0836).
Starch <=> Maltodextrin. Starch + n H2O <=> (n+1) Maltodextrin (R11261, EC 3.2.1.68). Catalysed by isoamylase: glgX (VC395_A1052).
L-Threonine <=> 2-Oxobutanoate. L-Threonine <=> 2-Oxobutanoate + Ammonia (R00996, EC 4.3.1.19). Catalysed by threonine dehydratase: ilvA (VC395_0153).
(Gal)1 (GlcNAc)2 (S)1 <=> (Gal)1 (GlcNAc)1 (S)1. G13074 + H2O <=> G01391 + N-Acetyl-D-glucosamine (R07809, EC 3.2.1.52). Catalysed by hexosaminidase: chb-1 (VC395_0630), chb-2 (VC395_2333).
(Gal)1 (GlcNAc)2 (S)2 <=> (Gal)1 (GlcNAc)1 (S)1. G13073 + H2O <=> G01391 + N-Acetyl-D-glucosamine 6-sulfate (R07810, EC 3.2.1.52). Catalysed by hexosaminidase: chb-1, chb-2.
7,8-Dihydroneopterin 3'-triphosphate <=> 6-Pyruvoyltetrahydropterin. 7,8-Dihydroneopterin 3'-triphosphate <=> 6-Pyruvoyltetrahydropterin + Triphosphate (R04286, EC 4.2.3.12). Catalysed by 6-pyruvoyltetrahydropterin/6-carboxytetrahydropterin synthase: VC395_1418.
N-Acetyl-D-mannosamine <=> N-Acetyl-D-mannosamine 6-phosphate. ATP + N-Acetyl-D-mannosamine <=> ADP + N-Acetyl-D-mannosamine 6-phosphate (R02705, EC 2.7.1.60). Catalysed by N-acylmannosamine kinase: VC395_1896.
Ammonia <=> L-Glutamine. ATP + L-Glutamate + Ammonia <=> ADP + Orthophosphate + L-Glutamine (R00253, EC 6.3.1.2). Catalysed by glutamine synthetase: glnA (VC395_2858).
